GCF_020709385.1 (pascalaldo/bigg_models_data): Glycine, serine and threonine metabolism
Organism: an organism or community that the file does not name
3 reactions and 2 genes.
The model file names no subsystems; reactions are grouped by the subsystem or pathway that their identifiers have in BiGG, VMH, KEGG or MetaCyc, so a group may be only a fragment of its pathway.

- L-Serine -> 2-aminoprop-2-enoate + H2O + H+ in the cytosol. SERDA, encoded by CLOINNGCF_020709385_04785.
- 2-aminoprop-2-enoate + H2O + H+ -> Ammonium + Pyruvate in the cytosol. APDH, no gene assigned.
- L-Serine <-> D-Serine in the cytosol. Serine racemase (EC 5.1.1.10, 5.1.1.18), encoded by CLOINNGCF_020709385_09255.

Genes: CLOINNGCF_020709385_04785, CLOINNGCF_020709385_09255